EMBL GEMs Lactobacillus agilis La3: Starch and sucrose metabolism
Organism: Lactobacillus agilis La3
3 reactions and 3 genes.
The model file names no subsystems; reactions are grouped by the subsystem or pathway that their identifiers have in BiGG, VMH, KEGG or MetaCyc, so a group may be only a fragment of its pathway.

- ATP + H2O + Cellobiose -> ADP + D-Glucose 6-phosphate + D-Glucose + H+ in the cytosol. Beta-glucoside kinase, encoded by WP_094128446.1.
- H2O + Maltose -> 2 D-Glucose in the cytosol. Alpha glucosidase (EC 3.2.1.20), encoded by WP_094127738.1.
- Maltose + Phosphate -> D-Glucose + Beta D Glucose 1 phosphate in the cytosol. Maltose phosphorylase (EC 2.4.1.8), encoded by WP_094127711.1.